One subsystem of Rectum.out.p_ctg.gfa.seq.fa.len.circular.fa.047 (ParkinsonLab/ChickenGIT_modeling), a genome-scale metabolic model of an organism or community that the file does not name: 17 reactions and 7 genes.

reaction | equation | compartment | EC | gene rule | PMID
2-phospho-D-glycerate hydro-lyase (phosphoenolpyruvate-forming) | 2-Phospho-D-glycerate <-> H2O + Phosphoenolpyruvate | cytosol | 4.2.1.11 | Rectum_out_p_ctg_gfa_seq_fa_len_circular_210942_212150 | -
ATP:pyruvate 2-O-phosphotransferase | H+ + ADP + Phosphoenolpyruvate -> ATP + Pyruvate | cytosol | 2.7.1.40 | Rectum_out_p_ctg_gfa_seq_fa_len_circular_149657_151060 or Rectum_out_p_ctg_gfa_seq_fa_len_circular_23486_24883 | -
GTP:pyruvate 2-O-phosphotransferase | H+ + Phosphoenolpyruvate + GDP -> Pyruvate + GTP | cytosol | 2.7.1.40 | Rectum_out_p_ctg_gfa_seq_fa_len_circular_149657_151060 or Rectum_out_p_ctg_gfa_seq_fa_len_circular_23486_24883 | -
CTP:pyruvate 2-O-phosphotransferase | H+ + Phosphoenolpyruvate + CDP -> Pyruvate + CTP | cytosol | 2.7.1.40 | Rectum_out_p_ctg_gfa_seq_fa_len_circular_149657_151060 or Rectum_out_p_ctg_gfa_seq_fa_len_circular_23486_24883 | -
UTP:pyruvate 2-O-phosphotransferase | H+ + Phosphoenolpyruvate + UDP -> Pyruvate + UTP | cytosol | 2.7.1.40 | Rectum_out_p_ctg_gfa_seq_fa_len_circular_149657_151060 or Rectum_out_p_ctg_gfa_seq_fa_len_circular_23486_24883 | -
ITP:pyruvate 2-O-phosphotransferase | H+ + Phosphoenolpyruvate + IDP -> Pyruvate + ITP | cytosol | 2.7.1.40 | Rectum_out_p_ctg_gfa_seq_fa_len_circular_149657_151060 or Rectum_out_p_ctg_gfa_seq_fa_len_circular_23486_24883 | -
dATP:pyruvate 2-O-phosphotransferase | H+ + Phosphoenolpyruvate + dADP -> Pyruvate + dATP | cytosol | 2.7.1.40 | Rectum_out_p_ctg_gfa_seq_fa_len_circular_149657_151060 or Rectum_out_p_ctg_gfa_seq_fa_len_circular_23486_24883 | -
dGTP:pyruvate 2-O-phosphotransferase | H+ + Phosphoenolpyruvate + dGDP -> Pyruvate + dGTP | cytosol | 2.7.1.40 | Rectum_out_p_ctg_gfa_seq_fa_len_circular_149657_151060 or Rectum_out_p_ctg_gfa_seq_fa_len_circular_23486_24883 | -
NTP:pyruvate O2-phosphotransferase | H+ + Phosphoenolpyruvate + NDP -> Pyruvate + NTP | cytosol | 2.7.1.40 | Rectum_out_p_ctg_gfa_seq_fa_len_circular_149657_151060 or Rectum_out_p_ctg_gfa_seq_fa_len_circular_23486_24883 | -
D-fructose-1,6-bisphosphate D-glyceraldehyde-3-phosphate-lyase (glycerone-phosphate-forming) | D-fructose-1,6-bisphosphate <-> Glyceraldehyde3-phosphate + Glycerone-phosphate | cytosol | 4.1.2.13, 4.1.2.7 | Rectum_out_p_ctg_gfa_seq_fa_len_circular_1331467_1332318 | -
Sedoheptulose 1,7-bisphosphate D-glyceraldehyde-3-phosphate-lyase | Sedoheptulose 1,7-bisphosphate <-> D-Erythrose4-phosphate + Glycerone-phosphate | cytosol | 4.1.2.13, 4.1.2.7 | Rectum_out_p_ctg_gfa_seq_fa_len_circular_1331467_1332318 | -
D-Fructose 1-phosphate D-glyceraldehyde-3-phosphate-lyase | D-fructose-1-phosphate <-> D-Glyceraldehyde + Glycerone-phosphate | cytosol | 4.1.2.13, 4.1.2.7 | Rectum_out_p_ctg_gfa_seq_fa_len_circular_1331467_1332318 | -
beta-D-fructose-1,6-bisphosphate D-glyceraldehyde-3-phosphate-lyase (glycerone-phosphate-forming) | 1,6-di-O-phosphonato-beta-D-fructofuranose <-> Glyceraldehyde3-phosphate + Glycerone-phosphate | cytosol | 4.1.2.13, 4.1.2.7 | Rectum_out_p_ctg_gfa_seq_fa_len_circular_1331467_1332318 | -
D-Glyceraldehyde-3-phosphate:NAD+ oxidoreductase(phosphorylating) | Phosphate + NAD + Glyceraldehyde3-phosphate <-> H+ + NADH + 1,3-Bisphospho-D-glycerate | cytosol | 1.2.1.12 | Rectum_out_p_ctg_gfa_seq_fa_len_circular_1115335_1114343 | -
ATP:3-phospho-D-glycerate 1-phosphotransferase | ATP + 3-Phosphoglycerate <-> ADP + 1,3-Bisphospho-D-glycerate | cytosol | 2.7.2.3 | Rectum_out_p_ctg_gfa_seq_fa_len_circular_1109948_1108764 | -
2-Phospho-D-glycerate 2,3-phosphomutase | 2-Phospho-D-glycerate <-> 3-Phosphoglycerate | cytosol | 5.4.2.12 | Rectum_out_p_ctg_gfa_seq_fa_len_circular_269796_271289 | -
3-Phospho-D-erythronate hydro-lyase | 3-Phospho-D-erythronate <-> H2O + Phosphoenol-4-deoxy-3-tetrulosonate | cytosol | 4.2.1.11 | Rectum_out_p_ctg_gfa_seq_fa_len_circular_210942_212150 | -

Subsystem: glycolysis I (from glucose 6-phosphate)